Cholesterol metabolism in Romboutsia nov ERR1022466
Subsystem of AGORA2 Romboutsia nov ERR1022466, a genome-scale metabolic model of Romboutsia nov ERR1022466, version 2.01. It holds 4 reactions and 4 genes.

reaction | equation | compartment | EC | gene rule | PMID
Dimethylallyltranstransferase | Dimethylallyl diphosphate + Isopentenyl diphosphate -> Geranyl diphosphate + Diphosphate | cytosol | 2.5.1.1 | unknown genes and ERR1022466.contigs.RAST.CDS.1445 | -
Geranyltranstransferase | Geranyl diphosphate + Isopentenyl diphosphate -> Farnesyl diphosphate + Diphosphate | cytosol | 2.5.1.10 | unknown gene and ERR1022466.contigs.RAST.CDS.1445 and unknown genes | -
Farnesyltranstransferase | Farnesyl diphosphate + Isopentenyl diphosphate -> 2-trans,6-trans,10-trans-geranylgeranyl diphosphate(3-) + Diphosphate | cytosol | 2.5.1.29 | ERR1022466.contigs.RAST.CDS.1197 | -
Farnesyltranstransferase (Trans, Trans, Cis-Geranylgeranyl Diphosphate-Generating) | Farnesyl diphosphate + Isopentenyl diphosphate -> Diphosphate + trans,trans,cis-Geranylgeranyl diphosphate | cytosol | 2.5.1.- | ERR1022466.contigs.RAST.CDS.1305 or ERR1022466.contigs.RAST.CDS.1631 | -